One subsystem of AGORA2 Escherichia coli P0304816 13, a genome-scale metabolic model of Escherichia coli P0304816 13, version 2.01: 3 reactions and 1 gene.

reaction | equation | compartment | EC | gene rule | PMID
a-galactosidase (melibiose) | H2O + Melibiose → D-Galactose + D-glucose | cytosol | 3.2.1.22 | ECP030481613_RS03280 | -
a-galactosidase (stachyose) | H2O + Stachyose ⇌ D-Galactose + Raffinose | cytosol | 3.2.1.22 | ECP030481613_RS03280 | -
Raffinose galactohydrolase | H2O + Raffinose → D-Galactose + Sucrose | cytosol | 3.2.1.22 | ECP030481613_RS03280 | -

Subsystem: Plant polysaccharide degradation